# Cationic antimicrobial peptide (CAMP) resistance - Idiomarina loihiensis L2TR
KEGG pathway ilo01503
Organism: Idiomarina loihiensis L2TR (Prokaryotes > Bacteria > other Gammaproteobacteria > Idiomarina)
Projected from a reference pathway through KEGG orthologs, so not all of it need apply to this organism.
Class: Human Diseases > Drug resistance: antimicrobial

Cationic antimicrobial peptides (CAMPs) play an important role in host defense against microbial infection and are key components of the innate immune response. These are found among all classes of life ranging from prokaryotes to humans. In addition to the natural peptides, thousands of synthetic variants have been produced. CAMPs weaken the integrity of the bacterial inner and outer membranes and subsequently kill bacterial cells. On the other hand, bacteria have developed a number of mechanisms against CAMPs. These resistance mechanisms include decreased affinity to CAMPs by substitution of anionic cell surface constituents with cationic molecules; biosynthesis and crosslinking of cell envelope components; external trapping mechanisms that bind or neutralize the CAMPs by direct secretion of proteins, or the release of CAMPs binding molecules from the host cell surface; membrane efflux pumps; and production of peptidases.

## Interactions and regulation (reference wiring, genes placed by orthology)
* Key: -> activation, -| inhibition, => induced expression, =| repressed expression, --- binding, -+- dissociation, ..> indirect effect, -/- lost interaction, ... state change.
* dppA --- dppB
* sapD --- dppB
* sapF --- sapC
* cpxR => amiB; dsbA; ppiA
* acrA/IL2305 [acrA] --- acrB/IL2304 [acrB]
* the complex of acrA/IL2305 [acrA] + acrB/IL2304 [acrB] --- tolC
* lpxA -> KDO2-lipid A

## Genes
* IL1649: Membrane hydrolase of alkaline phosphatase superfamily [K03760; EC 2.7.8.43]
* dppA (IL0733): ABC-type dipeptide transport system, periplasmic component [K19226]
* dppB (IL0734): ABC-type dipeptide transport systems, permease component [K19227]
* sapC (IL0735): ABC-type antimicrobial peptide transport system, permease component [K19228]
* sapD (IL0736): ABC-type antimicrobial peptide transport system, ATPase component [K19229]
* sapF (IL0737): ABC-type antimicrobial peptide transport system, ATPase component [K19230]
* cpxR (IL2434): Response regulator (CheY,wHTH domains) [K07662]
* amiB (IL0330): N-acetylmuramoyl-L-alanine amidase [K01448; EC 3.5.1.28]
* dsbA (IL2571): Probable disulfide isomerase [K03673; EC 1.8.4.15]
* ppiA (IL1866): Peptidyl-prolyl cis-trans isomerase (rotamase), cyclophilin family [K03767; EC 5.2.1.8]
* acrA (IL0701): Probable acriflavine resistance protein A, RND family efflux system component [K03585]
* IL2305: HlyD family secretion protein [K03585]
* acrB (IL0702): Probable acriflavine resistance protein B, RND family efflux system component [K18138]
* IL2304: RND family efflux transporter [K18138]
* tolC (IL1957): Outer membrane protein [K12340]
* lpxA (IL0833): Acyl-[acyl carrier protein]--UDP-N-acetylglucosamine O-acyltransferase [K00677; EC 2.3.1.129]
